One subsystem of AGORA2 Escherichia coli 179100, a genome-scale metabolic model of Escherichia coli 179100, version 2.01: 11 reactions and 22 genes.

reaction | equation | compartment | EC | gene rule | PMID
Alanyl Aminopeptidase (Cys-Gly) | L-cysteinylglycine + Water → L-cysteine + Glycine | cytosol | 3.4.11.1, 3.4.11.2, 3.4.11.23, 3.4.13.-, 3.4.13.18 | (WP_001018194.1 or EC179100_RS23580) or EC179100_RS02595 or EC179100_RS19090 or EC179100_RS23185 or EC179100_RS20040 or (EC179100_RS11030 or WP_000133591.1) or (EC179100_RS20040 or EC179100_RS02110) | -
Gamma-Glutamylcysteine Synthetase | ATP + L-cysteine + L-glutamate → ADP + gamma-L-Glutamyl-L-cysteine + proton + hydrogenphosphate | cytosol | 6.3.2.2 | WP_000611804.1 or EC179100_RS10390 or WP_001130618.1 | -
Glutathione Synthetase | ATP + gamma-L-Glutamyl-L-cysteine + Glycine → ADP + Reduced glutathione + proton + hydrogenphosphate | cytosol | 6.3.2.3 | EC179100_RS09130 | -
Glutathione: 15-HPETE oxidoreductase | 15(S)-HPETE(1-) + 2 Reduced glutathione ⇌ Oxidized glutathione + Water + (15S)-15-Hydroxy-5,8,11-cis-13-trans-eicosatetraenoate | cytosol | - | WP_001154183.1 or EC179100_RS15460 | -
glutathione disulfide reductase | 2 Reduced glutathione + Nicotinamide adenine dinucleotide phosphate ⇌ Oxidized glutathione + proton + Nicotinamide adenine dinucleotide phosphate - reduced | cytosol | 1.8.1.7 | WP_000160808.1 or EC179100_RS06510 | -
Glutathione Peroxidase | 2 Reduced glutathione + Hydrogen peroxide → Oxidized glutathione + 2 Water | cytosol | 1.11.1.9 | (EC179100_RS15460 or WP_001154183.1) or (WP_001154183.1 or EC179100_RS15460) | -
5-Oxoproline Amidohydrolase (ATP-Hydrolysing) (Ir) | 5-oxoprolinate + ATP + 2 Water → ADP + L-glutamate + proton + hydrogenphosphate | cytosol | 3.5.2.9 | EC179100_RS09175 or WP_000105559.1 | -
(5-Glutamyl)-peptide:amino-acid 5-glutamyltransferase | L-3-Cyanoalanine + L-glutamate + proton ⇌ gamma-Glutamyl-beta-cyanoalanine + Water | cytosol | 2.3.2.2 | EC179100_RS06765 or WP_000595084.1 | -
(5-Glutamyl)-peptide:amino-acid 5-glutamyltransferase | L-3-Cyanoalanine + L-glutamate + 2 proton → gamma-Glutamyl-3-aminopropiononitrile + Carbon dioxide + Water | cytosol | 2.3.2.2 | WP_000595084.1 or EC179100_RS06765 | -
Gamma-glutamyltransferase | L-cysteinylglycine + L-glutamate → Reduced glutathione + Water | cytosol | 2.3.2.2 | WP_000595084.1 or EC179100_RS06765 | -
trypanothione:hydroperoxide oxidoreductase | N1,N8-Bis(glutathionyl)spermidine + Hydroperoxide ⇌ Water + ROH + Trypanothione disulfide | cytosol | - | WP_001068682.1 | -

Subsystem: Glutathione metabolism